Pentose and glucuronate interconversions in an organism or community that the file does not name
Subsystem of S93_minglc_871_04-11-2021 (andreas-wagner-uzh/community-assembly-2022), a genome-scale metabolic model of an organism or community that the file does not name. It holds 8 reactions.
The model file names no subsystems; reactions are grouped by the subsystem or pathway that their identifiers have in BiGG, VMH, KEGG or MetaCyc, so a group may be only a fragment of its pathway.

reaction | equation | compartment | EC | gene rule | PMID
D-arabinitol:NAD 4-oxidoreductase | NAD + D-Lyxitol ⇌ NADH + H+ + xylu-D | cytosol | - | - | -
L-Arabitol:NAD+ 4-oxidoreductase (L-xylulose-forming) | NAD + L-Lyxitol ⇌ NADH + H+ + xylu-L | cytosol | - | - | -
rxn07491 | NADP + galctn-L ⇌ NADPH + H+ + galur | cytosol | - | - | -
D-xylose:NADP+ 1-oxidoreductase | NADP + xyl-D ⇌ NADPH + H+ + D-Xylonolactone | cytosol | - | - | -
D-Xylonolactone lactonohydrolase | H2O + D-Xylonolactone ⇌ D-Xylonate | cytosol | - | - | -
2-Dehydro-3-deoxy-D-pentanoate glycoaldehyde-lyase | 2-Dehydro-3-deoxy-L-pentonate ⇌ Pyruvate + gcald | cytosol | - | - | -
2,5-dioxopentanoate:NADP+ 5-oxidoreductase | H2O + NADP + 2,5-Dioxopentanoate ⇌ NADPH + 2-Oxoglutarate + H+ | cytosol | - | - | -
L-Arabitol:NAD+ 1-oxidoreductase | NAD + L-Lyxitol ⇌ NADH + H+ + arab-L | cytosol | - | - | -